GCA_009680455.1 (dienerlab/2026_strain_course): chitin derivatives degradation
Organism: an organism or community that the file does not name
5 reactions and 3 genes.

- ATP + GLUM => H+ + ADP + D-Glucosamine phosphate in the cytosol. ATP:D-glucosamine 6-phosphotransferase (EC 2.7.1.1, 2.7.1.2), encoded by WKRD01000015_1_10. KEGG R01961; MetaNetX MNXR100613.
- H2O + D-Glucosamine phosphate => NH3 + D-fructose-6-phosphate in the cytosol. D-glucosamine-6-phosphate aminohydrolase (ketol isomerizing) (EC 3.5.99.6), encoded by WKRD01000004_1_233. KEGG R00765; MetaNetX MNXR99905.
- H2O + D-Glucosamine phosphate => NH3 + 6-O-phosphonato-beta-D-fructofuranose in the cytosol. D-glucosamine-6-phosphate aminohydrolase (ketol isomerizing) (EC 3.5.99.6), encoded by WKRD01000004_1_233.
- H2O + N-Acetyl-D-glucosamine 6-phosphate => Acetate + D-Glucosamine phosphate in the cytosol. N-Acetyl-D-glucosamine-6-phosphate amidohydrolase (EC 3.5.1.25), encoded by WKRD01000004_1_234. KEGG R02059; MetaNetX MNXR95528.
- H2O + N-Acetyl-D-galactosamine 6-phosphate <=> Acetate + D-Galactosamine 6-phosphate in the cytosol. N-Acetyl-D-galactosamine 6-phosphate amidohydrolase (EC 3.5.1.25), encoded by WKRD01000004_1_234. KEGG R05168; MetaNetX MNXR109369.